AGORA2 Escherichia coli BW2952: Drug metabolism
Organism: Escherichia coli BW2952
182 reactions and 2 genes.

reaction | equation | compartment | EC | gene rule | PMID
1HIBUP_S_GLCAASE: 1-hydroxy S-ibuprofen beta-glucuronidase | 1-hydroxy S-ibuprofen-glucuronide + H2O → 1-hydroxy S-ibuprofen + D-glucuronate + H+ | cytosol | - | 595496.3.1577_56.peg | -
1HMDGLUC_GLCAASE: 1-OH-midazolam-glucuronide beta-glucuronidase | 1-OH-midazolam-glucuronide + H2O → 1-OH-midazolam + D-glucuronate | cytosol | - | 595496.3.1577_56.peg | -
2HATVACIDGLUC_GLCAASE: 2-hydroxy-atorvastatin-acyl-glucuronide beta-glucuronidase | 2-hydroxy-atorvastatin-acyl-glucuronide + H2O → 2-hydroxy-atorvastatin-acid / ortho-hydroxy-atorvastatin acid + D-glucuronate + H+ | cytosol | - | 595496.3.1577_56.peg | -
2HATVLACGLUC_GLCAASE: 2-hydroxy-atorvastatin-lactone-glucuronide beta-glucuronidase | 2-hydroxy-atorvastatin-lactone-glucuronide + H2O → 2-hydroxy-atorvastatin-lactone / ortho-hydroxy-atorvastatin lactone + D-glucuronate | cytosol | - | 595496.3.1577_56.peg | -
2HIBUP_S_GLCAASE: 2-hydroxy-S-ibuprofen beta-glucuronidase | 2-hydroxy S-ibuprofen-glucuronide + H2O → 2-hydroxy-S-ibuprofen + D-glucuronate + H+ | cytosol | - | 595496.3.1577_56.peg | -
2OH_CBZ_GLC_GLCAASE: 2-Hydroxy Carbamazepine Glucuronide beta-glucuronidase | 2-Hydroxy Carbamazepine Glucuronide + H2O → 2-Hydroxycarbamazepine + D-glucuronate | cytosol | - | 595496.3.1577_56.peg | -
2OH_MTZ_GLC_GLCAASE: 2-Hydroxymetronidazole Glucuronide beta-glucuronidase | 2-Hydroxymetronidazole Glucuronide + H2O → 2-Hydroxymetronidazole + D-glucuronate | cytosol | - | 595496.3.1577_56.peg | -
3HIBUP_S_GLCAASE: 3-hydroxy S-ibuprofen beta-glucuronidase | 3-hydroxy S-ibuprofen-glucuronide + H2O → 3-hydroxy S-ibuprofen + D-glucuronate + H+ | cytosol | - | 595496.3.1577_56.peg | -
3OH_CBZ_GLC_GLCAASE: 3-Hydroxy Carbamazepine Glucuronide beta-glucuronidase | 3-Hydroxy Carbamazepine Glucuronide + H2O → 3-Hydroxycarbamazepine + D-glucuronate | cytosol | - | 595496.3.1577_56.peg | -
3OH_DLOR_GLC_GLCAASE: 3-Hydroxydesloratadine Glucuronide beta-glucuronidase | 3-Hydroxydesloratadine Glucuronide + H2O → 3-Hydroxydesloratadine + D-glucuronate | cytosol | - | 595496.3.1577_56.peg | -
3OH_MDEA_GLC_GLCAASE: 3-Hydroxy N-Desethylamiodarone Glucuronide (3-Hydroxy_MDEA_Glc) (M15) beta-glucuronidase | 3-Hydroxy N-Desethylamiodarone Glucuronide (3-Hydroxy_MDEA_Glc) (M15) + H2O → 3-Hydroxy N-Desethylamiodarone (3-Hydroxy_MDEA) (M8) + D-glucuronate | cytosol | - | 595496.3.1577_56.peg | -
3OH_MXN_GLC_GLCAASE: 3-Hydroxymorphinan O-Glucuronide beta-glucuronidase | 3-Hydroxymorphinan O-Glucuronide + H2O → 3-Hydroxymorphinan + D-glucuronate | cytosol | - | 595496.3.1577_56.peg | -
4DH_TPNO_1GLC_GLCAASE: 4-Dehydroxytempol 1-O-Glucuronide beta-glucuronidase | 4-Dehydroxytempol 1-O-Glucuronide + H2O → 4-Dehydroxytempol + D-glucuronate + H+ | cytosol | - | 595496.3.1577_56.peg | -
4HMDGLUC_GLCAASE: 4-OH-midazolam-glucuronide beta-glucuronidase | 4-OH-midazolam-glucuronide + H2O → 4-OH-midazolam + D-glucuronate | cytosol | - | 595496.3.1577_56.peg | -
4OH_DCF_GLC_GLCAASE: 4-Hydroxydiclofenac Glucuronide beta-glucuronidase | 4-Hydroxydiclofenac Glucuronide + H2O → 4-Hydroxydiclofenac + D-glucuronate + H+ | cytosol | - | 595496.3.1577_56.peg | -
4OH_KP_GLC_GLCAASE: 4-Hydroxybenzyl Ketoprofen Glucuronide beta-glucuronidase | 4-Hydroxybenzyl Ketoprofen Glucuronide + H2O → 4-Hydroxybenzyl Ketoprofen + D-glucuronate + H+ | cytosol | - | 595496.3.1577_56.peg | -
4OH_LEVOLE_GLC_GLCAASE: 4-Hydroxy Levamisole Glucuronide beta-glucuronidase | 4-Hydroxy Levamisole Glucuronide + H2O → 4-Hydroxy Levamisole (M1) + D-glucuronate | cytosol | - | 595496.3.1577_56.peg | -
4OH_METH_GLC_GLCAASE: 4-Hydroxymethamphetamine Glucuronide beta-glucuronidase | 4-Hydroxymethamphetamine Glucuronide + H2O → 4-Hydroxymethamphetamine + D-glucuronate + H+ | cytosol | - | 595496.3.1577_56.peg | -
4OH_PROPL_GLC_GLCAASE: 4-Hydroxypropranolol Glucuronide beta-glucuronidase | 4-Hydroxypropranolol Glucuronide + H2O → 4-Hydroxypropanolol + D-glucuronate | cytosol | - | 595496.3.1577_56.peg | -
4OH_TRZ_GLC_GLCAASE: 4-Hydroxy Triazolam Glucuronide beta-glucuronidase | 4-Hydroxy Triazolam Glucuronide + H2O → 4-Hydroxytriazolam + D-glucuronate | cytosol | - | 595496.3.1577_56.peg | -
4OH_VCZ_GLC_GLCAASE: 4-Hydroxyvoriconazole Glucuronide beta-glucuronidase | 4-Hydroxyvoriconazole Glucuronide + H2O → 4-Hydroxyvoriconazole + D-glucuronate + H+ | cytosol | - | 595496.3.1577_56.peg | -
5OHFVSGLU_GLCAASE: 5-hydroxy-fluvastatin-glucuronide beta-glucuronidase | 5-hydroxy-fluvastatin-glucuronide + H2O → 5-hydroxy-fluvastatin + D-glucuronate | cytosol | - | 595496.3.1577_56.peg | -
5OH_SULFP_GLC_GLCAASE: 5-Hydroxy-Sulfapyridine-O-Glucuronide beta-glucuronidase | 5-Hydroxy-Sulfapyridine-O-Glucuronide + H2O → 5-Hydroxy-Sulfapyridine + D-glucuronate + H+ | cytosol | - | 595496.3.1577_56.peg | -
6BHGLZGLC_GLCAASE: 6-beta-OH-gliclazide-glucuronide beta-glucuronidase | 6-beta-OH-gliclazide-glucuronide + H2O → 6-beta-OH-gliclazide + D-glucuronate | cytosol | - | 595496.3.1577_56.peg | -
6OHFVSGLU_GLCAASE: 6-hydroxy-fluvastatin-glucuronide beta-glucuronidase | 6-hydroxy-fluvastatin-glucuronide + H2O → 6-hydroxy-fluvastatin + D-glucuronate | cytosol | - | 595496.3.1577_56.peg | -
7BHGLZ_GLCAASE: 7-beta-OH-gliclazide beta-glucuronidase | 7-beta-OH-gliclazide-glucuronide + H2O → 7-beta-OH-gliclazide + D-glucuronate | cytosol | - | 595496.3.1577_56.peg | -
7OH_EFV_GLC_GLCAASE: 7-hydroxy-Efavirenz Glucuronide beta-glucuronidase | 7-hydroxy-Efavirenz Glucuronide + H2O → 7-hydroxy-Efavirenz + D-glucuronate + H+ | cytosol | - | 595496.3.1577_56.peg | -
814DIOH_EFV_GLC_GLCAASE: 8 14-Dihydroxyefavirenz Glucuronide beta-glucuronidase | 8,14-Dihydroxyefavirenz Glucuronide + H2O → 8,14-Dihydroxyefavirenz + D-glucuronate + H+ | cytosol | - | 595496.3.1577_56.peg | -
8OH_EFV_GLC_GLCAASE: 8-hydroxy-Efavirenz Glucuronide beta-glucuronidase | 8-hydroxy-Efavirenz Glucuronide + H2O → 8-hydroxy-Efavirenz + D-glucuronate + H+ | cytosol | - | 595496.3.1577_56.peg | -
AC5ASAc: 5-aminosalicylic acid acetylation | 5-Aminosalicylic Acid (Mesalamine) + Acetyl-CoA → N-Acetyl-5-Aminosalicylic Acid + CoA | cytosol | - | 595496.3.1418_48.peg | -
ACMPGLU_GLCAASE: Acetaminophen glucuronide beta-glucuronidase | Acetaminophen glucuronide + H2O → acetaminophen/ paracetamol + D-glucuronate | cytosol | - | 595496.3.1577_56.peg | -
ACMP_GLC_GLCAASE: Acetaminophen Glucuronide beta-glucuronidase | Acetaminophen Glucuronide + H2O → acetaminophen/ paracetamol + D-glucuronate | cytosol | - | 595496.3.1577_56.peg | -
AC_AMN_B_GLY_GLC_GLCAASE: Acetyl 4-Aminobenzoylglycine Glucuronide beta-glucuronidase | Acetyl 4-Aminobenzoylglycine Glucuronide + H2O → Acetyl 4-Aminobenzoylglycine + D-glucuronate | cytosol | - | 595496.3.1577_56.peg | -
ALKP_R788epp: Glycerone Phosphate Phosphohydrolase (Fostamatinib), periplasmatic | O2 [periplasm] + R788 (Fostamatinib) [periplasm] → CO2 [periplasm] + H+ [cytosol] + phosphate [cytosol] + R406 [periplasm] | several | - | - | -
ALPZ_4OH_GLC_GLCAASE: 4-Hydroxyalprazolam Glucuronide beta-glucuronidase | 4-Hydroxyalprazolam Glucuronide + H2O → 4-Hydroxyalprazolam + D-glucuronate | cytosol | - | 595496.3.1577_56.peg | -
ALPZ_AOH_GLC_GLCAASE: Alpha-Hydroxyalprazolam Glucuronide beta-glucuronidase | Alpha-Hydroxyalprazolam Glucuronide + H2O → Alpha-Hydroxyalprazolam + D-glucuronate | cytosol | - | 595496.3.1577_56.peg | -
AM14_GLC_GLCAASE: Desmethylalfentanil Glucuronide (AM14 Glucuronide) beta-glucuronidase | Desmethylalfentanil Glucuronide (AM14 Glucuronide) + H2O → Desmethylalfentanil (AM14) + D-glucuronate + H+ | cytosol | - | 595496.3.1577_56.peg | -
AM1CGLC_GLCAASE: AM1c-glucuronide (cyclosporine) beta-glucuronidase | AM1c-glucuronide (cyclosporine) + H2O → AM1c (cyclosporine) + D-glucuronate | cytosol | - | 595496.3.1577_56.peg | -
AM5_GLC_GLCAASE: N-(4-Hydroxyphenyl)Propanamide Glucuronide (AM5 Glucuronide) beta-glucuronidase | N-(4-Hydroxyphenyl)Propanamide Glucuronide (AM5 Glucuronide) + H2O → N-(4-Hydroxyphenyl)Propanamide (AM5) + D-glucuronate + H+ | cytosol | - | 595496.3.1577_56.peg | -
AM6_GLC_GLCAASE: Desmethylnoralfentanil Glucuronide (AM6 Glucuronide) beta-glucuronidase | Desmethylnoralfentanil Glucuronide (AM6 Glucuronide) + H2O → Desmethylnoralfentanil (AM6) + D-glucuronate + H+ | cytosol | - | 595496.3.1577_56.peg | -
AMIO_C_GLC_GLCAASE: Carboxylamiodarone Glucuronide (M19) beta-glucuronidase | Carboxylamiodarone Glucuronide (M19) + H2O → Carboxylamiodarone (M12) + D-glucuronate + H+ | cytosol | - | 595496.3.1577_56.peg | -
AMIO_GLC_GLCAASE: Amiodarone Glucuronide (M16) beta-glucuronidase | Amiodarone Glucuronide (M16) + H2O → Amiodarone + D-glucuronate + H+ | cytosol | - | 595496.3.1577_56.peg | -
AMNTD_M6_GLC_GLCAASE: Amantadine M6 Glucuronide beta-glucuronidase | Amantadine M6 Glucuronide + H2O → Oxidation Product Of M3 M6 + D-glucuronate | cytosol | - | 595496.3.1577_56.peg | -
AMN_B_GLY_GLC_GLCAASE: 4-Aminobenzoylglycine Glucuronide beta-glucuronidase | 4-Aminobenzoylglycine Glucuronide + H2O → 4-Aminobenzoylglycine + D-glucuronate | cytosol | - | 595496.3.1577_56.peg | -
ATVACYLGLUC_GLCAASE: atorvastatin-acyl-glucuronide / G2 beta-glucuronidase | atorvastatin-acyl-glucuronide / G2 → atorvastatin-lactone + D-glucuronate | cytosol | - | 595496.3.1577_56.peg | -
ATVETHGLUC_GLCAASE: atorvastatin-ether-glucuronide -G1 beta-glucuronidase | atorvastatin-ether-glucuronide -G1 + 2 H2O → atorvastatin-acid + 2 D-glucuronate | cytosol | - | 595496.3.1577_56.peg | -
ATVLACGLUC_GLCAASE: atorvastatin-lactone-ether-glucuronide / G3 beta-glucuronidase | atorvastatin-lactone-ether-glucuronide / G3 + H2O → atorvastatin-lactone + D-glucuronate | cytosol | - | 595496.3.1577_56.peg | -
BHPM_GLC_GLCAASE: Bis-(P-Hydroxy-Phenyl)-Pyridyl-2-Methane Glucuronide beta-glucuronidase | Bis-(P-Hydroxy-Phenyl)-Pyridyl-2-Methane Glucuronide + H2O → (Bis-(P-Hydroxyphenyl)-Pyridyl-2-Methane + D-glucuronate + H+ | cytosol | - | 595496.3.1577_56.peg | -
BILR_M10_GLCAASE: BILR M10 beta-glucuronidase | BILR M10 + H2O → BILR 355 + D-glucuronate + H+ | cytosol | - | 595496.3.1577_56.peg | -
BILR_M12_GLCAASE: BILR M12 beta-glucuronidase | BILR M12 + H2O → BILR M7 + D-glucuronate + H+ | cytosol | - | 595496.3.1577_56.peg | -
BILR_M15_GLCAASE: BILR M15 beta-glucuronidase | BILR M15 + H2O → BILR M14 + D-glucuronate + H+ | cytosol | - | 595496.3.1577_56.peg | -
BILR_M16_GLCAASE: BILR M16 beta-glucuronidase | BILR M16 + H2O → BILR 355 + D-glucuronate + H+ | cytosol | - | 595496.3.1577_56.peg | -
BSN_GLC_GLCAASE: Bosentan Glucuronide beta-glucuronidase | Bosentan Glucuronide + H2O → Bosentan + D-glucuronate + H+ | cytosol | - | 595496.3.1577_56.peg | -
BZ_GLC_GLCAASE: Benzoic Acid Glucuronide beta-glucuronidase | Benzoic Acid Glucuronide + H2O → benzoate + D-glucuronate + H+ | cytosol | - | 595496.3.1577_56.peg | -
CAP_NRepp: Chloramphenicol Microbiota nitroreduction, periplasmatic | Chloramphenicol [periplasm] + H+ [cytosol] + NADPH [cytosol] ⇌ H2O [cytosol] + NADP+ [cytosol] + Nitrosochloramphenicol [periplasm] | several | - | - | -
CARIBUP_S_GLCAASE: S-carboxy ibuprofen beta-glucuronidase | S-carboxy ibuprofen glucuronide + H2O → S-carboxy ibuprofen + D-glucuronate + H+ | cytosol | - | 595496.3.1577_56.peg | -
CBZ_GLC_GLCAASE: Carbamazepine Glucuronide beta-glucuronidase | Carbamazepine Glucuronide + H2O → Carbamazepine + D-glucuronate | cytosol | - | 595496.3.1577_56.peg | -
CCOuqpp: Cytochrome Cbb3 oxidase (Ubiquinol), periplasmatic | 4 H+ [cytosol] + 0.5 O2 [cytosol] + Ubiquinol-8 [cytosol] → H2O [cytosol] + 4 H+ [periplasm] + Ubiquinone-8 [cytosol] | several | - | - | -
CD6168_GLC_GLCAASE: CD6168 Glucuronide beta-glucuronidase | CD6168 Glucuronide + H2O → CD6168 + D-glucuronate + 2 H+ | cytosol | - | 595496.3.1577_56.peg | -
CHLPHNCL_GLC_GLCAASE: Chloramphenicol 3-Glucuronide beta-glucuronidase | Chloramphenicol 3-Glucuronide + H2O → Chloramphenicol + D-glucuronate | cytosol | - | 595496.3.1577_56.peg | -
CLCXB_C_GLC_GLCAASE: Carboxycelecoxib Glucuronide beta-glucuronidase | Carboxycelecoxib Glucuronide + H2O → Carboxycelecoxib + D-glucuronate + H+ | cytosol | - | 595496.3.1577_56.peg | -
CLCXB_GLC_GLCAASE: Celecoxib Glucuronide beta-glucuronidase | Celecoxib Glucuronide + H2O → Celecoxib + D-glucuronate | cytosol | - | 595496.3.1577_56.peg | -
CLOBI_GLC_GLCAASE: Clopidogrel Acyl-Beta-D-Glucuronide beta-glucuronidase | Clopidogrel Acyl-Beta-D-Glucuronide + H2O → Clopidogrel Carboxylic Acid + D-glucuronate | cytosol | - | 595496.3.1577_56.peg | -
CVM1GLUC_GLCAASE: cerivastatin-M1-glucuronide beta-glucuronidase | cerivastatin-M1-glucuronide + H2O → cerivastatin-M1 + D-glucuronate | cytosol | - | 595496.3.1577_56.peg | -
CVM23GLUC_GLCAASE: cerivastatin-M23-glucuronide beta-glucuronidase | cerivastatin-M23-glucuronide + H2O → cerivastatin-M23 + D-glucuronate | cytosol | - | 595496.3.1577_56.peg | -
CZP_NRepp: Clonazepam Microbiota nitroreduction, periplasmatic | Clonazepam [periplasm] + 3 H+ [cytosol] + 3 NADPH [cytosol] ⇌ 7-Aminoclonazepam [periplasm] + 2 H2O [cytosol] + 3 NADP+ [cytosol] | several | - | - | -
DAA_GLC_GLCAASE: Deaminated Amiodarone Glucuronide (M14) beta-glucuronidase | Deaminated Amiodarone Glucuronide (M14) + H2O → Deaminated Amiodarone (M5) + D-glucuronate | cytosol | - | 595496.3.1577_56.peg | -
DCF_GLC_GLCAASE: Diclofenac Acyl Glucuronide beta-glucuronidase | Diclofenac Acyl Glucuronide + H2O → Diclofenac + D-glucuronate + H+ | cytosol | - | 595496.3.1577_56.peg | -
DDEA_GLC_GLCAASE: Di-N-Desethylamiodarone Glucuronide Conjugate (DDEA_Glc) beta-glucuronidase | Di-N-Desethylamiodarone Glucuronide Conjugate (DDEA_Glc) + H2O → Di-N-Desethylamiodarone (DDEA) + D-glucuronate | cytosol | - | 595496.3.1577_56.peg | -
DES_ASTZL_GLC_GLCAASE: Desmethylastemozole Glucuronide beta-glucuronidase | Desmethylastemozole Glucuronide + H2O → Desmethylastemizole + D-glucuronate | cytosol | - | 595496.3.1577_56.peg | -
DIGOXIN_GLC_GLCAASE: Digoxin 16-Glucuronide beta-glucuronidase | Digoxin 16-Glucuronide + H2O → Digoxin + D-glucuronate + H+ | cytosol | - | 595496.3.1577_56.peg | -
DLB_GLC_GLCAASE: Deleobuvir Glucuronide beta-glucuronidase | Deleobuvir Glucuronide + H2O → Deleobuvir + D-glucuronate + 2 H+ | cytosol | - | 595496.3.1577_56.peg | -
DNPZ_M11_GLCAASE: Donepezil Metabolite M11 beta-glucuronidase | Donepezil Metabolite M11 + H2O → 6-O-Desmethyldonepezil + D-glucuronate | cytosol | - | 595496.3.1577_56.peg | -
DNPZ_M12_GLCAASE: Donepezil Metabolite M12 beta-glucuronidase | Donepezil Metabolite M12 + H2O → 5-O-Desmethyl Donepezil + D-glucuronate | cytosol | - | 595496.3.1577_56.peg | -
DNPZ_M13_GLCAASE: Donepezil Metabolite M13 beta-glucuronidase | Donepezil Metabolite M13 + H2O → Donepezil Metabolite M9 + D-glucuronate | cytosol | - | 595496.3.1577_56.peg | -
DNPZ_M14_GLCAASE: Donepezil Metabolite M14 beta-glucuronidase | Donepezil Metabolite M14 + H2O → Donepezil Metabolite M9 + D-glucuronate | cytosol | - | 595496.3.1577_56.peg | -
DOH_ETR_GLC_GLCAASE: Etravarine Dihydroxylated Glucuronide beta-glucuronidase | Etravarine Dihydroxylated Glucuronide + H2O → Etravarine Dihydroxylated (M4, M5, M6) + D-glucuronate + H+ | cytosol | - | 595496.3.1577_56.peg | -
DOH_VCZ_GLC_GLCAASE: Dihydroxyvoriconazole Glucuronide beta-glucuronidase | Dihydroxyvoriconazole Glucuronide + H2O → Dihydroxyvoriconazole + D-glucuronate + H+ | cytosol | - | 595496.3.1577_56.peg | -
DXO_GLC_GLCAASE: Dextrorphan O-Glucuronide beta-glucuronidase | Dextrorphan O-Glucuronide + H2O → Dextrorphan + D-glucuronate + H+ | cytosol | - | 595496.3.1577_56.peg | -
EFV_GLC_GLCAASE: Efavirenz Glucuronide beta-glucuronidase | Efavirenz Glucuronide + H2O → Efavirenz + D-glucuronate + H+ | cytosol | - | 595496.3.1577_56.peg | -
ELTR_GLC_GLCAASE: Eltrombopag Glucuronide (M2) beta-glucuronidase | Eltrombopag Glucuronide (M2) + H2O → Eltrombopag + D-glucuronate + H+ | cytosol | - | 595496.3.1577_56.peg | -
ELTR_M4_GLCAASE: Eltrombopag M4 (Glucuronide Conjugate) beta-glucuronidase | Eltrombopag M4 (Glucuronide Conjugate) + H2O → D-glucuronate + H+ + Sb_Y (Intermediate Of M4) | cytosol | - | 595496.3.1577_56.peg | -
ESTRADIOLGLC_GLCAASE: Estradiol-17-glucuronide beta-glucuronidase | 17beta-estradiol 3-glucosiduronic acid + H2O → Estradiol c + D-glucuronate + H+ | cytosol | - | 595496.3.1577_56.peg | -
ESTRIOLGLC_GLCAASE: Estriol-16-glucuronide beta-glucuronidase | 16-Glucuronide-estriol + H2O → Estriol c + D-glucuronate + H+ | cytosol | - | 595496.3.1577_56.peg | -
ESTRONEGLC_GLCAASE: Estrone-3-glucuronide beta-glucuronidase | estrone 3-glucosiduronic acid + H2O → Estrone cytosol + D-glucuronate + H+ | cytosol | - | 595496.3.1577_56.peg | -
EZTMB_GLC_GLCAASE: Ezetimibe Glucuronide beta-glucuronidase | Ezetimibe Glucuronide + H2O → Ezetimibe + D-glucuronate | cytosol | - | 595496.3.1577_56.peg | -
FVSGLUC_GLCAASE: fluvstatin-glucuronide beta-glucuronidase | fluvstatin-glucuronide + H2O → fluvastatin + D-glucuronate | cytosol | - | 595496.3.1577_56.peg | -
FVSTETGLU_GLCAASE: des-isopropyl-dihydro-fluvastatin-tetranor-glucuronide beta-glucuronidase | des-isopropyl-dihydro-fluvastatin-tetranor-glucuronide + H2O → des-isopropyl-dihydro-fluvastatin-tetranor + D-glucuronate | cytosol | - | 595496.3.1577_56.peg | -
GLTMN_GLC_GLCAASE: Galantamine Glucuronide beta-glucuronidase | Galantamine Glucuronide + H2O → D-glucuronate + Galantamine | cytosol | - | 595496.3.1577_56.peg | -
GMFL_GLC_GLCAASE: Gemfibrozil 1-O-Beta-Glucuronide beta-glucuronidase | Gemfibrozil 1-O-Beta-Glucuronide + H2O → D-glucuronate + Gemfibrozil + H+ | cytosol | - | 595496.3.1577_56.peg | -
GMFL_MIII_GLC_GLCAASE: M3 Glucuronide beta-glucuronidase | M3 Glucuronide + H2O → D-glucuronate + Gemfibrozil M3 (Benzoic Acid Metabolite) + H+ | cytosol | - | 595496.3.1577_56.peg | -
GMFL_MII_GLC_GLCAASE: M2 Glucuronide beta-glucuronidase | M2 Glucuronide + H2O → D-glucuronate + Gemfibrozil M2 (Benzyl Alcohol Metabolite) + H+ | cytosol | - | 595496.3.1577_56.peg | -
GMFL_MI_GLC_GLCAASE: M1 Glucuronide beta-glucuronidase | M1 Glucuronide + H2O → D-glucuronate + Gemfibrozil M1 (4-Ring Hydroxylated Metabolite) + H+ | cytosol | - | 595496.3.1577_56.peg | -
GTACMP_GLCAASE: glucuronide-thiomethyl-acetaminophen conjugate beta-glucuronidase | glucuronide-thiomethyl-acetaminophen conjugate + H2O → D-glucuronate + thiomethyl-conjugate-acetaminophen | cytosol | - | 595496.3.1577_56.peg | -
HKtpp: H+/K+ Gastric/Non-Gastric P-ATPase And ABC ATPase, periplasmatic | ATP [cytosol] + H2O [cytosol] + potassium [periplasm] → ADP [cytosol] + H+ [periplasm] + potassium [cytosol] + phosphate [cytosol] | several | 3.6.3.10, 3.6.3.12 | - | -
HST_37_DIGLC_GLCAASE: Hesperetin 3 7-Diglucuronide beta-glucuronidase | H2O + Hesperetin 3,7-Diglucuronide → D-glucuronate + Hesperetin 7-O-Glucuronide (Aglycone Of Hesperidin) | cytosol | - | 595496.3.1577_56.peg | -
HST_7_GLC_GLCAASE: Hesperetin 7-O-Glucuronide (Aglycone Of Hesperidin) beta-glucuronidase | H2O + Hesperetin 7-O-Glucuronide (Aglycone Of Hesperidin) → D-glucuronate + Hesperetin | cytosol | - | 595496.3.1577_56.peg | -
HST_37_DIGLC_GLCAASE2: Hesperetin 3 7-Diglucuronide beta-glucuronidase | H2O + Hesperetin 3,7-Diglucuronide → D-glucuronate + Hesperetin 3-O-Glucuronide (Aglycone Of Hesperidin) | cytosol | - | 595496.3.1577_56.peg | -
HST_3_GLC_GLCAASE: Hesperetin 3-O-Glucuronide (Aglycone Of Hesperidin) beta-glucuronidase | H2O + Hesperetin 3-O-Glucuronide (Aglycone Of Hesperidin) → D-glucuronate + Hesperetin | cytosol | - | 595496.3.1577_56.peg | -
HST_3GLC_7S_GLCAASE: Hesperetin 3-O-Glucuronide 7-Sulfate beta-glucuronidase | H2O + Hesperetin 3-O-Glucuronide 7-Sulfate → D-glucuronate + H+ + Hesperetin 7-O-Sulfate | cytosol | - | 595496.3.1577_56.peg | -
HST_7GLC_3S_GLCAASE: Hesperetin 7-O-Glucuronide 3-Sulfate beta-glucuronidase | H2O + Hesperetin 7-O-Glucuronide 3-Sulfate → D-glucuronate + H+ + Hesperetin 3-O-Sulfate | cytosol | - | 595496.3.1577_56.peg | -
IBUPGLUC_GLCAASE: ibuprofen acyl glucuronide beta-glucuronidase | H2O + ibuprofen acyl glucuronide → D-glucuronate + H+ + ibuprofen-S | cytosol | - | 595496.3.1577_56.peg | -
IMN_GLC_GLCAASE: Indomethacin Glucuronide beta-glucuronidase | H2O + Indomethacin Glucuronide → D-glucuronate + H+ + Indomethacin | cytosol | - | 595496.3.1577_56.peg | -
INV_M1_GLCAASE: Indanyl Glucuronide M1 beta-glucuronidase | H2O + Indanyl Glucuronide M1 → D-glucuronate + H+ + Indinavir | cytosol | - | 595496.3.1577_56.peg | -
ISNZDAc: 5-aminosalicylic acid acetylation | Acetyl-CoA + Isoniazid ⇌ N-Acetylisoniazid + CoA | cytosol | - | 595496.3.1418_48.peg | -
ISOSORBIDE_5MN_GLC_GLCAASE: Isosorbide 5-Mononitrate 2-Beta-D-Glucuronide beta-glucuronidase | H2O + Isosorbide 5-Mononitrate 2-Beta-D-Glucuronide → D-glucuronate + Isosorbide 5-Mononitrate | cytosol | - | 595496.3.1577_56.peg | -
KPROFEN_GLC_GLCAASE: Ketoprofen Glucuronide beta-glucuronidase | H2O + Ketoprofen Glucuronide → D-glucuronate + H+ + Ketoprofen (2-(3-Benzoylphenyl)Propionic Acid) | cytosol | - | 595496.3.1577_56.peg | -
LSTN1GLUC_GLCAASE: Losartan-N1-glucuronide beta-glucuronidase | H2O + Losartan-N1-glucuronide → D-glucuronate + H+ + Losartan | cytosol | - | 595496.3.1577_56.peg | -
LSTNM4_GLCAASE: Losartan-M4 (glucuronide derivative) beta-glucuronidase | H2O + Losartan-M4 (glucuronide derivative) → D-glucuronate + H+ + Losartan-E3174/ losartan-M6 | cytosol | - | 595496.3.1577_56.peg | -
LSTNM7_GLCAASE: Losartan-N2-glucuronide / Losartan-M7 beta-glucuronidase | H2O + Losartan-N2-glucuronide / Losartan-M7 → D-glucuronate + H+ + Losartan | cytosol | - | 595496.3.1577_56.peg | -
MDZGLC_GLCAASE: Midazolam-glucuronide beta-glucuronidase | H2O + Midazolam-Glucuronide → D-glucuronate + H+ + Midazolam | cytosol | - | 595496.3.1577_56.peg | -
MDZ_GLC_GLCAASE: Midazolam Glucuronide beta-glucuronidase | H2O + Midazolam Glucuronide → D-glucuronate + Midazolam | cytosol | - | 595496.3.1577_56.peg | -
MISO_GLC_GLCAASE: Misonidazole Glucuronide beta-glucuronidase | H2O + Misonidazole Glucuronide → D-glucuronate + Misonidazole | cytosol | - | 595496.3.1577_56.peg | -
MRPHN_3GLC_GLCAASE: Morphine 3-Glucuronide beta-glucuronidase | H2O + Morphine 3-Glucuronide → D-glucuronate + H+ + Morphine | cytosol | - | 595496.3.1577_56.peg | -
MRPHN_6GLC_GLCAASE: Morphine 6-Glucuronide beta-glucuronidase | H2O + Morphine 6-Glucuronide → D-glucuronate + H+ + Morphine | cytosol | - | 595496.3.1577_56.peg | -
MTZ_GLC_GLCAASE: Metronidazole Beta-D-Glucuronide beta-glucuronidase | H2O + Metronidazole Beta-D-Glucuronide → D-glucuronate + Metronidazole | cytosol | - | 595496.3.1577_56.peg | -
NSLDP_M5_GLC_GLCAASE: Nisoldipine (M5) Glucuronide beta-glucuronidase | H2O + Nisoldipine (M5) Glucuronide → D-glucuronate + H+ + Nisoldipine (M5) | cytosol | - | 595496.3.1577_56.peg | -
NVERP_GLC_GLCAASE: Norverapamil Glucuronide beta-glucuronidase | H2O + H+ + Norverapamil Glucuronide → D-glucuronate + Norverapamil | cytosol | - | 595496.3.1577_56.peg | -
NVERPtepp: beta-glucuronidase reaction product export Norverapamil, periplasmatic | Norverapamil [cytosol] → Norverapamil [periplasm] | several | - | - | -
NZP_NRepp: Nitrazepam Microbiota nitroreduction, periplasmatic | 3 H+ [periplasm] + 3 NADPH [cytosol] + Nitrazepam, Benzalin, Neozepam [periplasm] ⇌ 7-Amino Nitrozepam [periplasm] + 2 H2O [periplasm] + 3 NADP+ [cytosol] | several | - | - | -
N_OH_PHTN_GLC_GLCAASE: N-Hydroxylated Phenacetin Glucuronide beta-glucuronidase | N-Hydroxylated Phenacetin Glucuronide + H2O → N-Hydroxylated Phenacetin + D-glucuronate | cytosol | - | 595496.3.1577_56.peg | -
ODSM_EGLTMN_GLC_GLCAASE: O-Desmethylepigalantamine Glucuronide beta-glucuronidase | H2O + O-Desmethylepigalantamine Glucuronide → D-glucuronate + O-Desmethylepigalantamine | cytosol | - | 595496.3.1577_56.peg | -
ODSM_GLTMN_GLC_GLCAASE: O-Desmethylgalantamine Glucuronide beta-glucuronidase | H2O + O-Desmethylgalantamine Glucuronide → D-glucuronate + O-Desmethylgalantamine | cytosol | - | 595496.3.1577_56.peg | -
OH_ETR_GLC_GLCAASE: Etravarine Monohydroxylated Glucuronide (M7) beta-glucuronidase | H2O + Etravarine Monohydroxylated Glucuronide (M7) → D-glucuronate + H+ + Etravarine Monohydroxylated (M1, M2, M3) | cytosol | - | 595496.3.1577_56.peg | -
OH_PBL_GLC_GLCAASE: Phenobarbital O-Glucuronide beta-glucuronidase | H2O + Phenobarbital O-Glucuronide → D-glucuronate + P-Hydroxyphenobarbital | cytosol | - | 595496.3.1577_56.peg | -
PHPPA_GLC_GLCAASE: 3-(3-Hydroxyphenyl)Propionate Glucuronide beta-glucuronidase | H2O + 3-(3-Hydroxyphenyl)Propionate Glucuronide → D-glucuronate + p-hydroxyphenylpropionic acid | cytosol | - | 595496.3.1577_56.peg | -
PHTN_GLC_GLCAASE: Phenacetin Glucuronide beta-glucuronidase | H2O + Phenacetin Glucuronide → N-Hydroxylated Phenacetin + D-glucuronate | cytosol | - | 595496.3.1577_56.peg | -
PROB_GLC_GLCAASE: Probenecid Acyl Beta-D-Glucuronide beta-glucuronidase | H2O + Probenecid Acyl Beta-D-Glucuronide → D-glucuronate + H+ + Probenecid | cytosol | - | 595496.3.1577_56.peg | -
PRONT_GLC_GLCAASE: Prontosil Glucuronide beta-glucuronidase | H2O + Prontosil Glucuronide → D-glucuronate + Prontosil | cytosol | - | 595496.3.1577_56.peg | -
PROPL_GLC_GLCAASE: Propranolol Glucuronide beta-glucuronidase | H2O + Propranolol Glucuronide → D-glucuronate + Propranolol | cytosol | - | 595496.3.1577_56.peg | -
PRX_MII_GLC_GLCAASE: Paroxetine Mii Glucuronide beta-glucuronidase | H2O + Paroxetine Mii Glucuronide → D-glucuronate + H+ + Paroxetine Mii | cytosol | - | 595496.3.1577_56.peg | -
PRX_MI_GLC_GLCAASE: Paroxetine Mi Glucuronide beta-glucuronidase | H2O + Paroxetine Mi Glucuronide → D-glucuronate + H+ + Paroxetine Mi | cytosol | - | 595496.3.1577_56.peg | -
PTVSTGLUC_GLCAASE: pitavastatin-glucuronide beta-glucuronidase | 2 H2O + pitavastatin-glucuronide → 2 D-glucuronate + 2 H+ + pitavastatin | cytosol | - | 595496.3.1577_56.peg | -
PVSGLUC_GLCAASE: pravastatin glucuronide beta-glucuronidase | H2O + pravastatin glucuronide → D-glucuronate + pravastatin | cytosol | - | 595496.3.1577_56.peg | -
R406_GLC_GLCAASE: Lactam N-Glucuronide Of R406 beta-glucuronidase | H2O + Lactam N-Glucuronide Of R406 → D-glucuronate + H+ + R406 | cytosol | - | 595496.3.1577_56.peg | -
R529_GLC_GLCAASE: Glucuronide R529 beta-glucuronidase | H2O + Glucuronide R529 → D-glucuronate + H+ + R529 | cytosol | - | 595496.3.1577_56.peg | -
REGFNB_GLC_GLCAASE: Regorafenib-glucuronide beta-glucuronidase | H2O + regorafenib-N-ß-glucuronide → D-glucuronate + H+ + Regorafenib | cytosol | - | 595496.3.1577_56.peg | -
REP_GLC_GLCAASE: Repaglinide Acyl-Beta-D-Glucuronide beta-glucuronidase | H2O + Repaglinide Acyl-Beta-D-Glucuronide → D-glucuronate + H+ + Repaglinide | cytosol | - | 595496.3.1577_56.peg | -
RPN_104557_CB_GLC_GLCAASE: SKF 104557 Carbamyl Glucuronide beta-glucuronidase | H2O + SKF 104557 Carbamyl Glucuronide → CO2 + D-glucuronate + H+ + SKF 104557 (N-Despropyl Ropinirole) | cytosol | - | 595496.3.1577_56.peg | -
RPN_96990_GLC_GLCAASE: SKF 96990 Glucuronide beta-glucuronidase | H2O + SKF 96990 Glucuronide → D-glucuronate + SKF 96990 | cytosol | - | 595496.3.1577_56.peg | -
RPN_OH_GLC_GLCAASE: SKF 89124 Glucuronide beta-glucuronidase | H2O + SKF 89124 Glucuronide → D-glucuronate + Hydroxy Ropinirole | cytosol | - | 595496.3.1577_56.peg | -
RSVGLUC_GLCAASE: rosuvastatin-glucuronide beta-glucuronidase | 2 H2O + rosuvastatin-glucuronide → 2 D-glucuronate + 2 H+ + rosuvastatin | cytosol | - | 595496.3.1577_56.peg | -
R_6OH_WARF_GLC_GLCAASE: R-6-Hydroxywarfarin Glucuronate beta-glucuronidase | R-6-Hydroxywarfarin Glucuronate + H2O → R-6-Hydroxywarfarin + D-glucuronate + 2 H+ | cytosol | - | 595496.3.1577_56.peg | -
R_7OH_WARF_GLC_GLCAASE: R-7-Hydroxy Warfarin Glucuronate beta-glucuronidase | R-7-Hydroxy Warfarin Glucuronate + H2O → R-7-Hydroxywarfarin + D-glucuronate + 2 H+ | cytosol | - | 595496.3.1577_56.peg | -
R_8OH_WARF_GLC_GLCAASE: R-8-Hydroxywarfarin Glucuronate beta-glucuronidase | R-8-Hydroxywarfarin Glucuronate + H2O → R-8-Hydroxywarfarin + D-glucuronate + 2 H+ | cytosol | - | 595496.3.1577_56.peg | -
SCH_488128_GLCAASE: SCH 488128 beta-glucuronidase | H2O + SCH 488128 → Ezetimibe + D-glucuronate | cytosol | - | 595496.3.1577_56.peg | -
SCH_57871_GLC_GLCAASE: SCH 57871 Glucuronide beta-glucuronidase | H2O + SCH 57871 Glucuronide → D-glucuronate + SCH 57871 | cytosol | - | 595496.3.1577_56.peg | -
SELRdmqpp: Selenate reductase (2-demethylmenaquinone), periplasmatic | 2-Demethylmenaquinol 8 [cytosol] + selenate [periplasm] → 2-Demethylmenaquinone 8 [cytosol] + H2O [periplasm] + selenite [periplasm] | several | - | - | -
SELRmqpp: Selenate reductase (Menaquinol), periplasmatic | Menaquinol 8 [cytosol] + selenate [periplasm] → H2O [periplasm] + Menaquinone 8 [cytosol] + selenite [periplasm] | several | - | - | -
SFND_1689_GLC_GLCAASE: Nw 1689 Acyl Glucuronide beta-glucuronidase | H2O + Nw 1689 Acyl Glucuronide → D-glucuronate + H+ + Nw 1689 (N-Dealkylated Safinamide) | cytosol | - | 595496.3.1577_56.peg | -
SFTZ_GLC_GLCAASE: Sulfathiazole Glucuronide beta-glucuronidase | H2O + Sulfathiazole Glucuronide → D-glucuronate + Sulfathiazole | cytosol | - | 595496.3.1577_56.peg | -
SIMVGLUC_GLCAASE: simvastatin-acyl-glucuronide beta-glucuronidase | H2O + simvastatin-acyl-glucuronide → D-glucuronate + H+ + simvastatin dihydroxy acid form | cytosol | - | 595496.3.1577_56.peg | -
SMAP_GLC_GLCAASE: 2-Sulfamoylacetylphenol Glucuronide beta-glucuronidase | H2O + 2-Sulfamoylacetylphenol Glucuronide → D-glucuronate + H+ + 2-Sulfamoylacetylphenol | cytosol | - | 595496.3.1577_56.peg | -
SN38G_GLCAASE: SN38 glucuronide beta-glucuronidase | H2O + SN38 glucuronide → D-glucuronate + H+ + SN-38 | cytosol | - | 595496.3.1577_56.peg | -
SPZ_GLC_GLCAASE: Sulfinpyrazone Glucuronide beta-glucuronidase | H2O + Sulfinpyrazone Glucuronide → D-glucuronate + Sulfinpyrazone | cytosol | - | 595496.3.1577_56.peg | -
SPZ_SFN_GLC_GLCAASE: Sulfinpyrazone Sulfone Glucuronide beta-glucuronidase | H2O + Sulfinpyrazone Sulfone Glucuronide → D-glucuronate + Sulfinpyrazone Sulfone | cytosol | - | 595496.3.1577_56.peg | -
STG_M3_GLCAASE: Sitagliptin M3 (Ether Glucuronide Conjugate Of A Hydroxylated Derivative) beta-glucuronidase | H2O + Sitagliptin M3 (Ether Glucuronide Conjugate Of A Hydroxylated Derivative) → D-glucuronate + Sitagliptin | cytosol | - | 595496.3.1577_56.peg | -
STG_M4_GLCAASE: Sitagliptin M4 (N-Carbomyl Glucuronide Conjugate) beta-glucuronidase | H2O + H+ + Sitagliptin M4 (N-Carbomyl Glucuronide Conjugate) → CO2 + D-glucuronate + Sitagliptin | cytosol | - | 595496.3.1577_56.peg | -
S_4OH_WARF_GLC_GLCAASE: S-4-Hydroxywarfarin Glucuronate beta-glucuronidase | S-4-Hydroxywarfarin Glucuronate + H2O → S-4-Hydroxywarfarin + D-glucuronate + 2 H+ | cytosol | - | 595496.3.1577_56.peg | -
S_6OH_WARF_GLC_GLCAASE: S-6-Hydroxywarfarin Glucuronate beta-glucuronidase | S-6-Hydroxywarfarin Glucuronate + H2O → S-6-Hydroxywarfarin + D-glucuronate + 2 H+ | cytosol | - | 595496.3.1577_56.peg | -
TAT_GLCAASE: N-(2-Methyl-3-Chlorophenyl)-Anthranilic Acid beta-glucuronidase | H2O + N-(2-Methyl-3-Chlorophenyl)-Anthranilic Acid → D-glucuronate + H+ + Tolfenamic Acid | cytosol | - | 595496.3.1577_56.peg | -
TGZ_GLC_GLCAASE: Troglitazone Glucuronide beta-glucuronidase | H2O + Troglitazone Glucuronide → D-glucuronate + Troglitazone | cytosol | - | 595496.3.1577_56.peg | -
THD2pp: NAD(P) transhydrogenase, periplasmatic | 2 H+ [periplasm] + NADH [cytosol] + NADP+ [cytosol] → 2 H+ [cytosol] + NAD+ [cytosol] + NADPH [cytosol] | several | 1.6.1.1 | - | -
TLF_A_M1_GLCAASE: N-(2-Hydroxymethyl-3-Chlorophenyl)-Anthranilic Acid beta-glucuronidase | H2O + N-(2-Hydroxymethyl-3-Chlorophenyl)-Anthranilic Acid → D-glucuronate + H+ + Tolfenamic Acid 2 | cytosol | - | 595496.3.1577_56.peg | -
TLF_A_M2_GLCAASE: N-(2-Hydroxymethyl-3-Chloro-4-Hydroxyphenyl)-Anthranilic Acid beta-glucuronidase | H2O + N-(2-Hydroxymethyl-3-Chloro-4-Hydroxyphenyl)-Anthranilic Acid → D-glucuronate + H+ + Tolfenamic Acid 2A | cytosol | - | 595496.3.1577_56.peg | -
TLF_A_M3_GLCAASE: N-(2-Formyl-3-Chlorophenyl) Anthranilic Acid beta-glucuronidase | H2O + N-(2-Formyl-3-Chlorophenyl) Anthranilic Acid → D-glucuronate + H+ + Tolfenamic Acid 3 | cytosol | - | 595496.3.1577_56.peg | -
TLF_A_M4A_GLCAASE: Tolfenamic Acid M4A beta-glucuronidase | H2O + Tolfenamic Acid M4A → D-glucuronate + H+ + Tolfenamic Acid 1A | cytosol | - | 595496.3.1577_56.peg | -
TLF_A_M4_GLCAASE: N-(2-Methyl-3- Chloro-4-Hydroxyphenyl)-Anthranilic Acid beta-glucuronidase | H2O + N-(2-Methyl-3- Chloro-4-Hydroxyphenyl)-Anthranilic Acid → D-glucuronate + H+ + Tolfenamic Acid 1A | cytosol | - | 595496.3.1577_56.peg | -
TLF_A_M5A_GLCAASE: Tolfenamic Acid M5A beta-glucuronidase | H2O + Tolfenamic Acid M5A → D-glucuronate + Tolfenamic Acid 1B | cytosol | - | 595496.3.1577_56.peg | -
TLF_A_M5B_GLCAASE: Tolfenamic Acid M5B beta-glucuronidase | H2O + Tolfenamic Acid M5B → D-glucuronate + N-(2-Methyl-3-Chloro-5-Hydroxyphenyl)-Anthranilic Acid | cytosol | - | 595496.3.1577_56.peg | -
TLF_A_M5_GLCAASE: N-(2-Methyl-3-Chloro-5-Hydroxyphenyl)-Anthranilic Acid beta-glucuronidase | H2O + N-(2-Methyl-3-Chloro-5-Hydroxyphenyl)-Anthranilic Acid → D-glucuronate + H+ + Tolfenamic Acid 1B | cytosol | - | 595496.3.1577_56.peg | -
TLF_A_M6_GLCAASE: N-(2-Carboxy-3-Chlorophenyl)-Anthranilic Acid beta-glucuronidase | H2O + N-(2-Carboxy-3-Chlorophenyl)-Anthranilic Acid → D-glucuronate + H+ + Tolfenamic Acid 4 | cytosol | - | 595496.3.1577_56.peg | -
TLF_A_M9_GLCAASE: N-(2-Methyl-3-Chloro-4-Metoxyphenyl)-Anthranilic Acid beta-glucuronidase | H2O + N-(2-Methyl-3-Chloro-4-Metoxyphenyl)-Anthranilic Acid → D-glucuronate + H+ + Tolfenamic Acid 1X | cytosol | - | 595496.3.1577_56.peg | -
TLMS_GLC_GLCAASE: Telmisartan Glucuronide beta-glucuronidase | H2O + Telmisartan Glucuronide → D-glucuronate + H+ + Telmisartan | cytosol | - | 595496.3.1577_56.peg | -
TOLCP_AC_GLC_GLCAASE: Tolcapone N-Acetyl Amino Glucuronide beta-glucuronidase | H2O + Tolcapone N-Acetyl Amino Glucuronide → D-glucuronate + Tolcapone N-Acetyl Amino Metabolite | cytosol | - | 595496.3.1577_56.peg | -
TOLCP_AM_GLC_GLCAASE: Tolcapone Amine Glucuronide beta-glucuronidase | H2O + Tolcapone Amine Glucuronide → D-glucuronate + Tolcapone Amine Derivative | cytosol | - | 595496.3.1577_56.peg | -
TOLCP_GLC_GLCAASE: Tolcapone 3-Beta-D-Glucuronide beta-glucuronidase | H2O + Tolcapone 3-Beta-D-Glucuronide → D-glucuronate + Tolcapone | cytosol | - | 595496.3.1577_56.peg | -
TPNO_1GLC_4G_GLCAASE: Tempol 1-O-Glucuronide And 4-O-Glucoside beta-glucuronidase | H2O + Tempol 1-O-Glucuronide And 4-O-Glucoside → D-glucuronate + H+ + Tempol 4-O-Glucoside | cytosol | - | 595496.3.1577_56.peg | -
TPNO_4GLC_GLCAASE: Tempol 4-O-Glucuronide beta-glucuronidase | H2O + Tempol 4-O-Glucuronide → D-glucuronate + H+ + Tempol Hydroxylamine | cytosol | - | 595496.3.1577_56.peg | -
TSACMGLUC_GLCAASE: thiomethyl-sulphoxide-acetaminophen-glucuronide beta-glucuronidase | H2O + thiomethyl-sulphoxide-acetaminophen-glucuronide → D-glucuronate + thiomethyl-sulphoxide-conjugate-acetaminophen | cytosol | - | 595496.3.1577_56.peg | -
ELTR_M3_GLCAASE: Eltrombopag M3 (Glucuronide Conjugate) beta-glucuronidase | 2 S-Adenosyl-L-homocysteine + Eltrombopag M3 (Glucuronide Conjugate) + 4 H+ + 2 NADH → 2 S-Adenosyl-L-methionine + D-glucuronate + 2 NAD+ + Sb-611855 (Intermediate Of M3) | cytosol | - | 595496.3.1577_56.peg | -
GLC3MEACP_GLCAASE: glucuronide-conjugate of 3-methoxy-acetaminophen beta-glucuronidase | S-Adenosyl-L-methionine + glucuronide-conjugate of 3-methoxy-acetaminophen + H2O → 3-methoxy-acetaminophen + S-Adenosyl-L-homocysteine + D-glucuronate + H+ | cytosol | - | 595496.3.1577_56.peg | -